One subsystem of 1263002.0 (lanl/friendlyNets), a genome-scale metabolic model of Firmicutes bacterium CAG:124: 9 reactions and 7 genes.
The model file names no subsystems; reactions are grouped by the subsystem or pathway that their identifiers have in BiGG, VMH, KEGG or MetaCyc, so a group may be only a fragment of its pathway.

- NADP + 5-Methyltetrahydrofolate ⇌ NADPH + 5-10-Methylenetetrahydrofolate + H+ in the cytosol. 5-methyltetrahydrofolate:NADP+ oxidoreductase (EC 1.5.1.20), encoded by CCY42681.1 or CCY39568.1.
- NADP + 5-10-Methylenetetrahydrofolate ⇌ 5-10-Methenyltetrahydrofolate + NADPH in the cytosol. 5,10-methylenetetrahydrofolate:NADP+ oxidoreductase (EC 1.5.1.5), encoded by CCY43500.1.
- H2O + 5-10-Methenyltetrahydrofolate ⇌ H+ + 10-Formyltetrahydrofolate in the cytosol. 5,10-Methenyltetrahydrofolate 5-hydrolase(decyclizing) (EC 3.5.4.9), encoded by CCY43500.1.
- NH3 + 5-10-Methenyltetrahydrofolate → 5-Formiminotetrahydrofolate + 2 H+ in the cytosol. 5-Formiminotetrahydrofolate ammonia-lyase (cyclizing) (EC 4.3.1.4), encoded by CCY43503.1.
- H2O + 5-10-Methenyltetrahydrofolate ⇌ H+ + 5-Formyltetrahydrofolate in the cytosol. S-Aminomethyldihydrolipoylprotein:(6S)-tetrahydrofolate aminomethyltransferase (ammonia-forming) (EC 2.1.2.10), encoded by CCY43660.1.
- 5-Formyltetrahydrofolate + ATP → ADP + Phosphate + 5-10-Methenyltetrahydrofolate in the cytosol. 5-Formyltetrahydrofolate cyclo-ligase (ADP-forming) (EC 6.3.3.2), encoded by CCY40176.1.
- Folate + NADPH + H+ → NADP + Dihydrofolate in the cytosol. Dihydrofolate:NADP+ oxidoreductase (EC 1.5.1.3), no gene assigned.
- NADPH + H+ + Dihydrofolate → NADP + Tetrahydrofolate in the cytosol. 5,6,7,8-Tetrahydrofolate:NADP+ oxidoreductase (EC 1.5.1.3), no gene assigned.
- ATP + Formate + Tetrahydrofolate → ADP + Phosphate + 10-Formyltetrahydrofolate in the cytosol. Formate:tetrahydrofolate ligase (ADP-forming) (EC 6.3.4.3), encoded by CCY43504.1.

Genes: CCY42681.1, CCY39568.1, CCY43500.1, CCY43503.1, CCY40176.1, CCY43504.1, CCY43660.1

Subsystem: One carbon pool by folate